411467.62 (emmamglass/ProbioticsAndWomensHealth): Reactions with no subsystem
Organism: Pseudoflavonifractor capillosus ATCC 29799
102 reactions and 168 genes.
The model names genes by KEGG entries, such as bwe:BcerKBAB4_5027. These are probably homologs, not this organism's own genes.

reaction | equation | compartment | EC | gene rule | PMID
rxn02875_c: N-Acetylmuramoyl-Ala amidohydrolase | N-Acetylmuramoyl-Ala + H2O <=> N-Acetyl-D-muramoate + L-Alanine | cytosol | 3.5.1.28 | bwe:BcerKBAB4_5027 or ttm:Tthe_0810 or bwd:CT694_28160 or bww:bwei_4554 or ibu:IB211_02284 or ibu:IB211_01172c or fpla:A4U99_09355 or fpla:A4U99_00905 or txy:Thexy_0741 or ibu:IB211_01730c or cthd:CDO33_14210 or bcer:BCK_22205 or cth:Cthe_0605 or saca:FFV09_04675 or roc:HF520_02550 or fpla:A4U99_03990 or fpla:A4U99_10330 or ibu:IB211_00330 or vni:VIBNI_B1446 or swo:Swol_0126 or gfe:Gferi_09825 or esr:ES1_16340 or ctae:BGI42_10525 or soi:I872_06310 or ibu:IB211_01472c or dku:Desku_2110 or scp:HMPREF0833_11374 | -
protein_rxn: Protein biosynthesis | 0.5 L-Alanine + 0.25 L-Arginine + 0.5 L-Asparagine + 0.5 L-Aspartate + 0.05 L-Cysteine + 0.25 L-Glutamine + 0.5 L-Glutamate + 0.5 Glycine + 0.05 L-Histidine + 0.5 L-Isoleucine + 0.5 L-Leucine + 0.5 L-Lysine + 0.25 L-Methionine + 0.5 L-Phenylalanine + 0.25 L-Proline + 0.5 L-Serine + 0.5 L-Threonine + 0.05 L-Tryptophan + 0.25 L-Tyrosine + 0.5 L-Valine + H2O + 20 ATP => Protein biosynthesis + 20 ADP + 20 Phosphate | cytosol | - | - | -
biomass_GmPos: Biomass Reaction | 0.4 Protein biosynthesis + 0.15 RNA transcription + 0.05 DNA replication + 0.05 Lipid + 0.2 Cell Wall polymer + 0.2 Cofactor Pool + 20 H2O + 20 ATP => Biomass + 20 ADP + 20 Phosphate | cytosol | - | - | -
rxn11663_c: 4-(phosphonooxy)threonine:NAD oxidoreductase | NAD + 4-(Phosphonooxy)-threonine => NADH + CO2 + 3-Amino-2-oxopropyl phosphate | cytosol | 1.1.1.262 | rhj:HZY79_12550 or bpsi:IX83_07560 | -
rxn32605_c: dTDPglucose 4-epimerase | dTDPglucose <=> dTDP-galactose | cytosol | 5.1.3.2 | ibu:IB211_01365 or ibu:IB211_02395c | -
rxn15882_c: ATP:N-acetyl-D-glucosamine 1-phosphotransferase | N-Acetyl-beta-D-glucosamine + ATP <=> 2-acetamido-2-deoxy-1-O-phosphonato-alpha-D-glucopyranose + ADP + H+ | cytosol | 2.7.1.162 | hdi:HDIA_0030 or mro:MROS_1678 | -
rxn15880_c: ATP:N-acetyl-D-hexosamine 1-phosphotransferase | N-Acetyl-D-hexosamine + ATP <=> 2-acetamido-2-deoxy-1-O-phosphonato-alpha-D-glucopyranose + ADP + H+ | cytosol | 2.7.1.162 | bbp:BBPR_1052 | -
rxn03378_c: Se-Adenosylselenohomocysteine hydrolase | Se-Adenosylselenohomocysteine + H2O <=> Selenohomocysteine + Adenosine | cytosol | 3.3.1.1 | stl:stu0293 or fpla:A4U99_04035 | -
rxn06429_c: NADH:(quinone-acceptor) oxidoreductase | Vitamin K + NADH + H+ <=> Reduced Vitamin K + NAD | cytosol | 1.6.5.2 | dat:HRM2_16600 or hhk:HH1059_08890 or mtp:Mthe_1261 or panp:PSNIH2_05770 or azr:CJ010_09130 or ppq:PPSQR21_037120 or nth:Nther_0880 | -
rxn32425_c: Cyanoglycoside glucohydrolase | Cyanoglycoside + H2O <=> Cyanohydrin + D-Glucose | cytosol | 3.2.1.21 | coh:EAV92_14680 or bde:BDP_2213 or pxv:FXF36_06520 or paee:R70331_07820 or axl:AXY_22880 or pxv:FXF36_10090 or axl:AXY_22780 or rob:CK5_19830 or noa:BKM31_32915 or bde:BDP_1676 or fpa:FPR_09740 or plen:EIM92_22790 or rgn:RGna_06115 or ibu:IB211_00778c | -
rxn29965_c: B-Galactosidase | Galactose + D-Glucose => LACT + H2O | cytosol | 3.2.1.108, 3.2.1.23 | rhoz:GXP67_21280 or paen:P40081_26885 or ibu:IB211_00774c or lrs:PX52LOC_03356 or axl:AXY_22760 | -
rxn31312_c: 2-oxoglutarate synthase | Succinyl-CoA + CO2 + H+ + Reducedferredoxin <=> 2-Oxoglutarate + CoA + Oxidizedferredoxin | cytosol | 1.2.7.3 | cki:Calkr_1085 | -
rxn35454_c: (FeFe)-hydrogenase | 2 H+ + 2 Reducedferredoxin <=> 2 Oxidizedferredoxin + H2 | cytosol | 1.12.7.2, 1.12.99.- | dwd:DSCW_39420 or nth:Nther_0884 or hor:Hore_02090 or dvu:DVU1771 | -
rxn41598_c | 12 Reduced-ferredoxins + 40 H2O + 40 ATP + N2 <=> 12 Oxidized-ferredoxins + 40 ADP + 40 Phosphate + 2 NH3 + 26 H+ + 3 H2 | cytosol | 1.18.6.2 | - | -
rxn28184_c: RXN-11289 | Isopentenyldiphosphate + DMAPP + H2 <=> neryl diphosphate + PPi + 4 H+ | cytosol | - | - | -
rxn28180_c: RXN-11280 | neryl diphosphate + 3 H+ <=> neryl cation + PPi | cytosol | - | - | -
rxn28181_c: RXN-11281 | neryl cation <=> alpha-terpinyl cation + H2 | cytosol | - | - | -
rxn12772_c: 1,2-Dihydroxy-1,2-dihydrophenylacetyl-CoA Hydratase/Isomerase/Ketothiolase complex | 1,2-Dihydroxy-1,2-dihydrophenylacetyl-CoA + 2 H2O + CoA <=> (3S)-3-Hydroxyadipyl-CoA + Acetyl-CoA + H+ + H2 | cytosol | - | - | -
rxn34705_c: Acetyl-Coa Carboxylase (Biotin-Dependent) | Carboxybiotin-carboxyl-carrier protein + Acetyl-CoA <=> Holo-[carboxylase] + Malonyl-CoA | cytosol | 6.4.1.2 | fpla:A4U99_11855 or fpla:A4U99_11850 | -
rxn34708_c: biotin carboxylase | ATP + H2CO3 + Holo-[carboxylase] <=> ADP + Phosphate + H+ + Carboxybiotin-carboxyl-carrier protein | cytosol | 6.3.4.14 | fpla:A4U99_11845 | -
rxn15875_c: acetyl-CoA:phosphinothricin N-acetyltransferase | L-2-Amino-4-(hydroxymethylphosphinyl)butanoate + Acetyl-CoA <=> N-Acetylphinothricin + CoA + H+ | cytosol | 2.3.1.183 | salj:SMD11_5982 | -
cofactor_rxn: Cofactor Pool | 0.005 ABEE + 0.005 Mn2+ + 0.005 Ca2+ + 0.005 K+ + 0.005 BIOT + 0.005 PAN + 0.005 Pyridoxol + 0.005 Folate + 0.005 Nicotinamide + 0.005 Riboflavin + 0.005 Thiamin + 0.005 Co2+ + 0.005 Mg + 0.005 Na+ + 0.005 Fe2+ + 0.005 Cl- + 0.005 Acetyl-CoA + 0.0005 CoA + 0.0005 FAD + 0.005 NAD + 0.005 NADH + 0.005 NADP + 0.005 NADPH + 0.005 ATP + 0.005 ADP + 0.5 Phosphate + 0.005 PPi + 0.005 GTP + 0.005 GDP => Cofactor Pool | cytosol | - | - | -
rxn09468_c: Fatty acid oxidation (double bond on even num. carbon), peroxisomal | Octadecenoyl-CoA + 8 H2O + 8 NAD + NADPH + 8 O2 + 8 CoA <=> 8 NADH + NADP + 9 Acetyl-CoA + 8 H2O2 + 8 H+ | cytosol | - | - | -
rxn30478_c: Fatty acid oxidation (Dodecanoate, Lauric Acid, C12:0) | 5 NADH + PPi + AMP + 6 Acetyl-CoA + 6 H+ + 5 FADH2 => 5 H2O + ATP + 5 NAD + 6 CoA + 5 FAD + ddca | cytosol | - | - | -
rxn09470_c: Fatty acid oxidation (double bond on even num. carbon), peroxisomal | 7 H2O + 7 NAD + NADPH + 7 O2 + 7 CoA + Hexadecenoyl-CoA <=> 7 NADH + NADP + 8 Acetyl-CoA + 7 H2O2 + 7 H+ | cytosol | - | - | -
rxn09472_c: fatty acid oxidation (double bonds on even num. carbon), peroxisomal | 6 H2O + 6 NAD + NADPH + 6 O2 + 6 CoA + Tetradecenoyl-CoA <=> 6 NADH + NADP + 7 Acetyl-CoA + 6 H2O2 + 6 H+ | cytosol | - | - | -
rxn12776_c: Phenylacetyl-CoA oxygenase/reductase | O2 + Phenylacetyl-CoA + H2 <=> 1,2-Dihydroxy-1,2-dihydrophenylacetyl-CoA | cytosol | - | - | -
rxn10580_c: nitrogenase | 32 H2O + 32 ATP + N2 + 8 ferredoxin (reduced) 2[4Fe-4S] <=> 32 ADP + 32 Phosphate + 2 NH3 + 22 H+ + H2 + 8 ferredoxin (oxidized) 2[4Fe-4S] | cytosol | - | - | -
rxn10562_c: indolepyruvate ferredoxin oxidoreductase (phenylpyvurate) | 2 ferredoxin (oxidized) 2[4Fe-4S] + CoA + Phenylpyruvate <=> 2 ferredoxin (reduced) 2[4Fe-4S] + CO2 + H+ + Phenylacetyl-CoA | cytosol | - | - | -
rxn28183_c: RXN-11287 | alpha-terpinyl cation <=> (-)-beta-Phellandrene + H+ | cytosol | - | - | -
rxn03372_c: ATP:adenylylsulfate 3'-phosphotransferase | Adenylylselenate + ATP <=> 3'-Phosphoadenylylselenate + ADP + H+ | cytosol | 2.7.1.25 | pmob:HG718_01310 or gal:A0U94_12170 or brc:BCCGELA001_32535 or sta:STHERM_c16170 or nja:NSJP_1464 or rpe:RPE_1761 or gak:X907_0578 or brq:CIT40_27720 | -
rxn26310_c: Pled | 2 GTP <=> cdiGMP + 2 PPi + 2 H+ | cytosol | 2.7.7.65 | geb:GM18_3546 or nap:C3L23_05350 or drm:Dred_1554 or pfac:PFJ30894_00939 or gtl:EP073_00665 or mfz:AOB57_012800 or hadh:FRZ61_30520 or llu:AKJ09_09510 or mbu:Mbur_1899 or rei:IE4771_CH01688 or geb:GM18_3068 or apai:APAC_0499 or hyo:NNO_1164 or hni:W911_10195 or afl:Aflv_1936 or kst:KSMBR1_1896 or arb:A9P82_06070 or gtm:GT3921_14290 or azt:TSH58p_28455 or sbx:CA265_01480 or hyt:HXX25_05805 or cpaf:C6V80_04745 or dou:BMF77_00521 or mmet:MCMEM_0128 or byi:BYI23_D007100 or afw:Anae109_3583 or ome:OLMES_3581 or mas:Mahau_2374 or gba:J421_2715 or ecog:FIV45_08635 or slac:SKTS_23530 or pht:BLM14_10260 or this:HZT40_16900 | -
rxn26073_c: Phosphodiesterase (Misleading) | H2O + cdiGMP <=> 5'-Phosphoguanylyl(3'->5')guanosine + H+ | cytosol | 3.1.4.52 | kor:AWR26_15100 | -
rxn06522_c: Monocarboxylic acid amide amidohydrolase | Monocarboxylic acid amide + H2O <=> Carboxylic acid + NH3 | cytosol | 3.5.1.4 | vei:Veis_0353 or pbd:PBOR_08505 or lagg:B0E33_10030 or paeq:R50912_07745 or pjd:Pjdr2_0528 | -
rxn04051_c: precorrin-6Y C5,15-methyltransferase (decarboxylating) | Cobalt-precorrin 6B + 2 S-Adenosyl-L-methionine <=> Cobalt-precorrin 8 + CO2 + 2 S-Adenosyl-homocysteine + H+ | cytosol | 2.1.1.132 | lmw:LMOSLCC2755_1189 or mbn:Mboo_1230 | -
rxn34626_c: (S)-2-Acetolactate pyruvate-lyase (carboxylating) | 2-Hydroxyethyl-ThPP + Pyruvate <=> (2S)-2-hydroxy-2-methyl-3-oxobutanoate + TPP | cytosol | 2.2.1.6 | ibu:IB211_00681c or fpla:A4U99_13145 or dvm:DvMF_2624 | -
rxn31792_c: (S)-2-Aceto-2-hydroxybutanoate pyruvate-lyase (carboxylating) | 2-Oxobutyrate + 2-Hydroxyethyl-ThPP <=> 2-Aceto-2-hydroxybutanoate + TPP | cytosol | 2.2.1.6 | ibu:IB211_00681c or fpla:A4U99_13145 or dvm:DvMF_2624 | -
rxn33391_c: 2-Acetolactate pyruvate-lyase (carboxylating) | Pyruvate + 2-Hydroxyethyl-ThPP <=> TPP + ALCTT | cytosol | 2.2.1.6 | ibu:IB211_00681c or fpla:A4U99_13145 or dvm:DvMF_2624 | -
rxn21936_c: Os03g0599800 protein | UDP-L-arabinofuranose <=> UDP-L-arabinose | cytosol | 5.4.99.30 | fpla:A4U99_02325 or agv:OJF2_40660 | -
rxn14132_c: [enzyme]-S-sulfanylcysteine:tRNA-uridine sulfurtransferase(ATP-hydrolysing) | tRNA uridine + C15812 + ATP <=> tRNA containing s2U + C15811 + PPi + AMP | cytosol | 2.8.1.4 | rxy:Rxyl_1354 or fpla:A4U99_17630 | -
rxn28381_c: Histidinol dehydrogenase | H2O + 2 NAD + L-Histidinol <=> 2 NADH + 3 H+ + L-Histidine | cytosol | 1.1.1.23 | bcv:Bcav_2396 or ibu:IB211_01552 | -
rxn35518_c: Aconitate Hydratase, Glyoxysome | Citrate <=> Isocitrate | cytosol | 4.2.1.3 | fpla:A4U99_10520 | -
rxn33241_c: O3-Acetyl-L-serine acetate-lyase (adding hydrogen sulfide) | H2S2O3 + O-Acetyl-L-serine + trdrd <=> Acetate + H+ + Sulfite + L-Cysteine + trdox | cytosol | 2.5.1.47, 2.5.1.49 | deu:DBW_0252 or fpla:A4U99_00220 or clt:CM240_1282 or ibu:IB211_00814c or fpla:A4U99_13935 or tpi:TREPR_0229 | -
rxn31408_c: Hydrogen Sulfide Nadp Oxidoreductase | 3 H2O + NADP + H2S <=> NADPH + 5 H+ + Sulfite | cytosol | - | tsh:Tsac_1655 | -
rxn06485_c: tRNA-guanine:queuine tRNA-ribosyltransferase | Base Q + tRNA guanine <=> tRNA queuine + Guanine | cytosol | 2.4.2.29 | ibu:IB211_01674c or psf:PSE_3210 | -
rxn32810_c: 3'(2'),5'-BISPHOSPHATE-NUCLEOTIDASE-RXN | H2O + Adenosine 3-5-bisphosphate => Phosphate + AMP | cytosol | 3.1.3.7 | fpla:A4U99_03580 or vbl:L21SP4_00399 or pgn:PGN_1187 or dat:HRM2_10850 or ibu:IB211_00579 | -
rxn11590_c: Dolichyl-phosphate-D-mannose:protein O-D-mannosyltransferase | Protein serine + Dolichyl phosphate D-mannose <=> O-D-Mannosylprotein + H+ + Dolichyl phosphate | cytosol | 2.4.1.109 | ibu:IB211_02939 | -
rxn30541_c: 3-Methyl-2-Oxobutanoate:Lipoamide Oxidoreductase(Decarboxylating And Acceptor-2-Methylpropanoylating) | Lipoamide + H+ + 3-Methyl-2-oxobutanoate => S-(2-Methylpropionyl)-dihydrolipoamide + CO2 | cytosol | 1.2.4.4 | stq:Spith_2022 | -
rxn31250_c: 2-oxoisovalerate dehydrogenase, putative / 3-methyl-2-oxobutanoate dehydrogenase, putative / branched-chain alpha-keto acid dehydrogenase E1 alpha subunit, putative | 2-Oxo-3-methylvalerate + H+ + Lipoamide <=> S-(2-Methylbutanoyl)-dihydrolipoamide + CO2 | cytosol | 1.2.4.4 | stq:Spith_2022 | -
rxn16221_c: CTP:tRNA cytidylyltransferase | tRNA with a 3' cytidine + CTP <=> tRNA with a 3' CC + PPi + H+ | cytosol | 2.7.7.72 | capr:EQM14_05830 or pcay:FRD00_29240 or fpla:A4U99_05400 | -
rxn16223_c: ATP:tRNA adenylyltransferase | tRNA with a 3' CC + ATP <=> tRNA with a 3' CCA end + PPi + H+ | cytosol | 2.7.7.72 | capr:EQM14_05830 or pcay:FRD00_29240 or fpla:A4U99_05400 | -
rxn15078_c: 6-Phospho-Beta-D-Glucosyl-(1->4)-D-Glucose 6-Phosphoglucohydrolase | cellobiose 6-phoshate + H2O <=> beta-D-Glucose + beta-D-Glucose 6-phosphate | cytosol | 3.2.1.86 | cgo:Corgl_1183 or clb:Clo1100_3292 | -
rxn15544_c: R05659 | 2-Inosose => D-2,3-Diketo 4-deoxy-epi-inositol + H2O | cytosol | - | hhy:Halhy_3568 | -
rxn06741_c: Udp-N-Acetyl-D-Galactosamine:D-Glucuronyl-N-Acetyl-1,3-Beta-D-Galactosaminylproteoglycan Beta-1,4-N-Acetylgalactosaminyltransferase | D-Glucuronyl-N-acetyl-1,3-beta-D-galactosaminylproteoglycan + UDP-N-acetyl-D-galactosamine <=> N-Acetyl-beta-D-galactosaminyl-1,4-beta-D-glucuronyl-N-acetyl-1,3- beta-D-galactosaminylproteoglycan + UDP | cytosol | 2.4.1.175 | ag:BAC00523 or fbl:Fbal_0446 | -
rxn07241_c: Alpha-D-Glucuronate:N-Acetyl-Beta-D-Galactosaminyl-(1->4)-Beta-D-Glucuronosyl-Proteoglycan 3-Beta-Glucuronosyltransferase | N-Acetyl-beta-D-galactosaminyl-(1->4)-beta-D- glucuronosylproteoglycan + UDPglucuronate <=> beta-D-Glucuronosyl-(1->3)-N-acetyl-beta-D-galactosaminyl-(1->4)- beta-D-glucuronosylproteoglycan + UDP | cytosol | 2.4.1.226 | ag:BAC00523 or fbl:Fbal_0446 | -
rxn34191_c: Acylphosphatase | H2O + 1,3-Bisphospho-D-glycerate => Phosphate + H+ + 3-Phosphoglycerate | cytosol | 3.6.1.7 | bprl:CL2_08020 | -
rxn31228_c: Alpha-Amylase, Amy3, Putative / 1,4-Alpha-D-Glucan Glucanohydrolase, Putative | Starch <=> Dextrin | cytosol | 3.2.1.1 | badl:BADO_1639 | -
rxn15833_c: 2-dehydro-L-idonate:NADP+ 5-oxidoreductase | 2-Dehydro-D-galactonate + NADP <=> 2,5-diketo-D-gluconate + NADPH + H+ | cytosol | 1.1.1.274 | shy:SHJG_0869 | -
rxn32956_c: 2-Propyn-1-al:NAD+ oxidoreductase | 2-Propyn-1-al + H2O + NAD <=> Propynoate + NADH + 2 H+ | cytosol | 1.2.1.3 | cpor:BED41_00575 or fpla:A4U99_05100 | -
rxn02030_c: Acetaldehyde oxime hydro-lyase | Aldoxime <=> R-CN + H2O | cytosol | 4.99.1.5 | noh:G5V57_16060 | -
rxn03264_c: Atp:L-Selenomethione S-Adenosyltransferase | H2O + ATP + Selenomethionine <=> Se-Adenosylselenomethionine + Phosphate + PPi + H+ | cytosol | 2.5.1.6 | obj:EIO64_05460 or obj:EIO64_01575 | -
rxn01684_c: Purine-Nucleoside:Phosphate Ribosyltransferase | Purine + Ribose 1-phosphate => Nebularine + Phosphate | cytosol | 2.4.2.1 | ols:Olsu_1422 or acel:acsn021_04910 or fpla:A4U99_16730 | -
rxn03282_c: rxn03282 | 5beta-Cholestane-3alpha,7alpha,26-triol + NAD <=> NADH + H+ + 3alpha,7alpha-Dihydroxy-5beta-cholestan-26-al | cytosol | 1.1.1.1 | bfr:BF1290 | -
rxn33557_c: 3alpha,7alpha-Dihydroxy-5beta-cholestan-26-al:NAD+ oxidoreductase | 3alpha,7alpha-Dihydroxy-5beta-cholestan-26-al + H2O + NAD <=> 3alpha,7alpha-Dihydroxy-5beta-cholestanate + NADH + 2 H+ | cytosol | 1.2.1.3 | cpor:BED41_00575 or fpla:A4U99_05100 | -
rxn16485_c: UDP-glucose:ditrans,octacis-undecaprenyl-phosphate glucose phosphotransferase | (2Z,6Z,10Z,14Z,18Z,22Z,26Z,30Z,34E,38E)-3,7,11,15,19,23,27,31,35,39,43-undecamethyltetratetraconta-2,6,10,14,18,22,26,30,34,38,42-undecaen-1-yl phosphate + UDP-glucose <=> alpha-D-Glucopyranosyl-diphospho-ditrans,octacis-undecaprenol + UMP | cytosol | 2.7.8.31 | hni:W911_04430 | -
rxn16581_c: GDP-mannose:D-Glc-beta-(1->4)-Glc-alpha-1-diphospho-ditrans,octacis-undecaprenol 3-alpha-mannosyltransferase | D-Glc-beta-(1->4)-Glc-alpha-1-diphospho-ditrans,octacis-undecaprenol + GDP-mannose <=> D-Man-alpha-(1->3)-D-Glc-beta-(1->4)-D-Glc-alpha-1-diphospho-ditrans,octacis-undecaprenol + GDP | cytosol | 2.4.1.252 | fes:HER31_17020 | -
rxn14121_c: UDP-N-acetylmuramoyl-L-alanyl-gamma-D-glutamyl-L-lysyl-D-alanyl-D-alanine carboxypeptidase | H2O + UDPMurAc(oyl-L-Ala-D-gamma-Glu-L-Lys-D-Ala-D-Ala) <=> UDP-N-acetylmuramoyl-L-alanyl-D-glutamyl-L-lysyl-D-alanine + D-Alanine | cytosol | - | - | -
rxn06744_c: Udp-N-Acetylmuramoyl-L-Alanyl-Gamma-D-Glutamyl-L-Lysyl-D-Alanyl-D-Alanine Carboxypeptidase | H2O + UDP-N-acetylmuramoyl-L-alanyl-D-glutamyl-L-lysyl-D-alanyl-D-alanine <=> UDP-N-acetylmuramoyl-L-alanyl-D-glutamyl-L-lysyl-D-alanine + D-Alanine | cytosol | 3.4.17.8 | - | -
dna_rxn: DNA replication | dATP + 0.5 dCTP + TTP + 0.5 dGTP + 4 ATP + H2O => DNA replication + 4 ADP + 4 Phosphate + PPi | cytosol | - | - | -
rxn09460_c: Myristicoyl-CoA desaturase (n-C14:0CoA -> n-C14:1CoA) | NADPH + O2 + 2 H+ + Myristoyl-CoA <=> Tetradecenoyl-CoA + 2 H2O + NADP | cytosol | - | - | -
rxn09109_c: Phosphatidylglycerol synthase (n-C14:0) | CDP-1,2-ditetradecanoylglycerol + Glycerol-3-phosphate <=> CMP + Phosphatidylglycerophosphate ditetradecanoyl | cytosol | 2.7.8.5 | - | -
lipid_rxn: Lipid composition | 0.005 Phosphatidylglycerophosphate ditetradecanoyl + 0.005 Phosphatidylglycerophosphate dihexadecanoyl + 0.005 Phosphatidylglycerol dioctadecanoyl + 0.005 Diglucosyl-1,2 dipalmitoylglycerol + 0.005 Diglucosyl-1,2 dimyristoylglycerol + 0.005 Monoglucosyl-1,2 dipalmitoylglycerol + 0.005 Monoglucosyl-1,2 dimyristoylglycerol => Lipid | cytosol | - | - | -
rxn10281_c: myristoyl-UDP-glucosyltransferase (monoglucosyl) | 1,2-Diacyl-sn-glycerol ditetradecanoyl + UDP-glucose <=> UDP + Monoglucosyl-1,2 dimyristoylglycerol | cytosol | - | - | -
rxn10272_c: myristoyl-UDP-glucosyltransferase (diglucosyl) | UDP-glucose + Monoglucosyl-1,2 dimyristoylglycerol <=> UDP + Diglucosyl-1,2 dimyristoylglycerol | cytosol | - | - | -
rna_rxn: RNA transcription | 0.5 CTP + 0.5 UTP + 2 ATP + 0.5 GTP + H2O => RNA transcription + 2 ADP + 2 Phosphate + PPi | cytosol | - | - | -
rxn31385_c: Ferrocytochrome C Oxygen Oxidoreductase | 3 O2 + 12 H+ + 4 Cytochrome c2+ <=> 6 H2O + 4 Cytochrome c3+ | cytosol | - | - | -
rxn08202_c: CDP-Diacylglycerol pyrophostatase (n-C16:0) | CDP-1,2-dihexadecanoylglycerol + H2O <=> 1,2-dihexadecanoyl-sn-glycerol 3-phosphate + CMP + H+ | cytosol | 3.6.1.26 | - | -
rxn34879_c: diacylglycerol kinase (n-C16:0) | 1,2-Diacyl-sn-glycerol dihexadecanoyl + ATP <=> ADP + 1,2-dihexadecanoyl-sn-glycerol 3-phosphate | cytosol | 2.7.1.107 | - | -
rxn10211_c: palmitoyl-1-acylglycerol-3-phosphate O-acyltransferase | 1-hexadecanoyl-sn-glycerol 3-phosphate + Palmitoyl-CoA <=> CoA + 1,2-dihexadecanoyl-sn-glycerol 3-phosphate | cytosol | 2.3.1.51 | - | -
rxn10203_c: myristoyl-glycerol-3-phosphate O-acyltransferase | Glycerol-3-phosphate + Myristoyl-CoA <=> CoA + 1-tetradecanoyl-sn-glycerol 3-phosphate | cytosol | 2.3.1.15 | - | -
rxn10212_c: myristoyl-1-acylglycerol-3-phosphate O-acyltransferase | 1-tetradecanoyl-sn-glycerol 3-phosphate + H+ + Myristoyl-CoA <=> 1,2-ditetradecanoyl-sn-glycerol 3-phosphate + CoA | cytosol | 2.3.1.51 | - | -
rxn08200_c: CDP-Diacylglycerol pyrophostatase (n-C14:0) | CDP-1,2-ditetradecanoylglycerol + H2O <=> CMP + H+ + 1,2-ditetradecanoyl-sn-glycerol 3-phosphate | cytosol | 3.6.1.26 | - | -
rxn08295_c: diacylglycerol kinase (n-C14:0) | ATP + 1,2-Diacyl-sn-glycerol ditetradecanoyl <=> ADP + 1,2-ditetradecanoyl-sn-glycerol 3-phosphate | cytosol | 2.7.1.107 | - | -
teichoicacid_rxn: Teichoic acid biosynthesis | CDPglycerol + N-Acetyl-beta-D-mannosaminyl-1,4-N-acetyl-D- glucosaminyldiphosphoundecaprenol => Teichoic acid + CMP | cytosol | - | - | -
GmPos_cellwall: Gram positive cell wall biosynthesis | 1.5 generic peptidoglycan (mass) + 0.05 Teichoic acid => Cell Wall polymer | cytosol | - | - | -
rxn09459_c: Palmitoyl-CoA desaturase (n-C16:0CoA -> n-C16:1CoA) | NADPH + O2 + 2 H+ + Palmitoyl-CoA <=> Hexadecenoyl-CoA + 2 H2O + NADP | cytosol | - | - | -
rxn18920_c: 4-Aminobenzoate Hydroxylase | O2 + 2 H+ + ABEE + NADH-P-OR-NOP <=> p-Aminophenol + H2O + CO2 + NAD(P)+ | cytosol | 1.14.13.27 | - | -
rxn20769_c: Nitric Oxide,Nad(P)H:Oxygen Oxidoreductase | 2 NO + NADH-P-OR-NOP + 2 O2 <=> 2 Nitrate + NAD(P)+ + H+ | cytosol | 1.14.12.17 | - | -
rxn16597_c: Nitrite:Nitrite Oxidoreductase | 3 Nitrite <=> H2O + H+ + Nitrate + 2 NO | cytosol | 1.7.6.1 | - | -
rxn10280_c: palmitoyl-UDP-glucosyltransferase (monoglucosyl) | UDP-glucose + 1,2-Diacyl-sn-glycerol dihexadecanoyl <=> UDP + Monoglucosyl-1,2 dipalmitoylglycerol | cytosol | - | - | -
rxn10271_c: palmitoyl-UDP-glucosyltransferase (diglucosyl) | UDP-glucose + Monoglucosyl-1,2 dipalmitoylglycerol <=> UDP + Diglucosyl-1,2 dipalmitoylglycerol | cytosol | - | - | -
rxn09111_c: Phosphatidylglycerol synthase (n-C16:0) | Glycerol-3-phosphate + CDP-1,2-dihexadecanoylglycerol <=> CMP + Phosphatidylglycerophosphate dihexadecanoyl | cytosol | 2.7.8.5 | - | -
rxn36077_c: alcohol dehydrogenase [NAD(P)+] | NAD + H+ + Fenchyl alcohol <=> NADH + (S)-(-)-Citronellal | cytosol | 1.1.1.71 | - | -
rxn36504_c: Aldehyde Dehydrogenase [Nad(P)+] | (S)-(-)-Citronellal + H2O + NAD <=> NADH + Decanoate | cytosol | 1.2.1.5 | - | -
rxn09370_c: uricase | 2 H2O + O2 + Urate => CO2 + H2O2 + Allantoin | cytosol | 1.7.3.3 | - | -
rxn10213_c: stearoyl-1-acylglycerol-3-phosphate O-acyltransferase | H+ + strcoa + 1-octadecanoyl-sn-glycerol 3-phosphate <=> CoA + 1,2-dioctadecanoyl-sn-glycerol 3-phosphate | cytosol | 2.3.1.51 | - | -
rxn08224_c: cardiolipin hydrolase (periplasm, n-C18:0) | cardiolipin tetraoctadecanoyl + H2O <=> 1,2-dioctadecanoyl-sn-glycerol 3-phosphate + Phosphatidylglycerol dioctadecanoyl | cytosol | - | - | -
rxn08231_c: cardiolipin synthase (periplasmic, n-C18:0) | 2 Phosphatidylglycerol dioctadecanoyl <=> Glycerol + cardiolipin tetraoctadecanoyl | cytosol | - | - | -
peptidoglycan_rxn: Peptidoglycan synthesis | Undecaprenyl-diphospho-N-acetylmuramoyl-(N-acetylglucosamine)-L-alanyl-gamma-D-glutamyl-L-lysyl-D-alanyl-D-alanine + Undecaprenyl-diphospho-N-acetylmuramoyl--N-acetylglucosamine-L-ala-D-glu-meso-2-6-diaminopimeloyl-D-ala-D-ala + 4 ATP + H2O => generic peptidoglycan (mass) + Bactoprenyl diphosphate + 0.5 D-Alanine + 4 ADP + 4 Phosphate | cytosol | - | - | -
rxn10202_c: Glycerol-3-Phosphate: Acyl-Coa Acyltransferase (16:0) | H+ + Glycerol-3-phosphate + Palmitoyl-CoA <=> CoA + 1-hexadecanoyl-sn-glycerol 3-phosphate | cytosol | 2.3.1.15 | - | -
rxn09458_c: stearoyl-CoA desaturase (n-C18:0CoA -> n-C18:1CoA) | NADPH + O2 + 2 H+ + strcoa <=> 2 H2O + NADP + Octadecenoyl-CoA | cytosol | - | - | -
rxn18910_c: Sodium Pump | H2O [extracellular] + ATP [cytosol] + 2 K+ [extracellular] + 3 Na+ [extracellular] <=> ADP [cytosol] + Phosphate [cytosol] + H+ [cytosol] + 2 K+ [cytosol] + 3 Na+ [cytosol] | several | 3.6.3.9, 7.2.2.l | - | -

Genes: bwe:BcerKBAB4_5027, ttm:Tthe_0810, bwd:CT694_28160, bww:bwei_4554, ibu:IB211_02284, ibu:IB211_01172c, fpla:A4U99_09355, fpla:A4U99_00905, txy:Thexy_0741, ibu:IB211_01730c, cthd:CDO33_14210, bcer:BCK_22205, cth:Cthe_0605, saca:FFV09_04675, roc:HF520_02550, fpla:A4U99_03990, fpla:A4U99_10330, ibu:IB211_00330, vni:VIBNI_B1446, swo:Swol_0126, gfe:Gferi_09825, esr:ES1_16340, ctae:BGI42_10525, soi:I872_06310, ibu:IB211_01472c, dku:Desku_2110, scp:HMPREF0833_11374, rhj:HZY79_12550, bpsi:IX83_07560, ibu:IB211_01365, ibu:IB211_02395c, hdi:HDIA_0030, mro:MROS_1678, stl:stu0293, fpla:A4U99_04035, dat:HRM2_16600, hhk:HH1059_08890, mtp:Mthe_1261, panp:PSNIH2_05770, azr:CJ010_09130, ppq:PPSQR21_037120, nth:Nther_0880, coh:EAV92_14680, bde:BDP_2213, pxv:FXF36_06520, paee:R70331_07820, axl:AXY_22880, pxv:FXF36_10090, axl:AXY_22780, rob:CK5_19830, noa:BKM31_32915, bde:BDP_1676, fpa:FPR_09740, plen:EIM92_22790, rgn:RGna_06115, ibu:IB211_00778c, fpla:A4U99_11855, fpla:A4U99_11850, cki:Calkr_1085, pmob:HG718_01310, gal:A0U94_12170, brc:BCCGELA001_32535, sta:STHERM_c16170, nja:NSJP_1464, rpe:RPE_1761, gak:X907_0578, brq:CIT40_27720, geb:GM18_3546, nap:C3L23_05350, drm:Dred_1554, pfac:PFJ30894_00939, gtl:EP073_00665, mfz:AOB57_012800, hadh:FRZ61_30520, llu:AKJ09_09510, mbu:Mbur_1899, rei:IE4771_CH01688, geb:GM18_3068, apai:APAC_0499, hyo:NNO_1164, hni:W911_10195, afl:Aflv_1936, kst:KSMBR1_1896, arb:A9P82_06070, gtm:GT3921_14290, azt:TSH58p_28455, sbx:CA265_01480, hyt:HXX25_05805, cpaf:C6V80_04745, dou:BMF77_00521, mmet:MCMEM_0128, byi:BYI23_D007100, afw:Anae109_3583, ome:OLMES_3581, mas:Mahau_2374, gba:J421_2715, ecog:FIV45_08635, slac:SKTS_23530, pht:BLM14_10260, this:HZT40_16900, vei:Veis_0353, pbd:PBOR_08505, lagg:B0E33_10030, paeq:R50912_07745, pjd:Pjdr2_0528, lmw:LMOSLCC2755_1189, mbn:Mboo_1230, ibu:IB211_00681c, fpla:A4U99_13145, dvm:DvMF_2624, fpla:A4U99_02325, agv:OJF2_40660, rxy:Rxyl_1354, fpla:A4U99_17630, salj:SMD11_5982, bcv:Bcav_2396, ibu:IB211_01552, dwd:DSCW_39420, nth:Nther_0884, hor:Hore_02090, dvu:DVU1771, fpla:A4U99_10520, deu:DBW_0252, fpla:A4U99_00220, clt:CM240_1282, ibu:IB211_00814c, fpla:A4U99_13935, tpi:TREPR_0229, ibu:IB211_01674c, psf:PSE_3210, fpla:A4U99_03580, vbl:L21SP4_00399, pgn:PGN_1187, dat:HRM2_10850, ibu:IB211_00579, ibu:IB211_02939, stq:Spith_2022, capr:EQM14_05830, pcay:FRD00_29240, fpla:A4U99_05400, cgo:Corgl_1183, clb:Clo1100_3292, hhy:Halhy_3568, ag:BAC00523, fbl:Fbal_0446, rhoz:GXP67_21280, paen:P40081_26885, ibu:IB211_00774c, lrs:PX52LOC_03356, axl:AXY_22760, bprl:CL2_08020, badl:BADO_1639, shy:SHJG_0869, cpor:BED41_00575, fpla:A4U99_05100, bbp:BBPR_1052, noh:G5V57_16060, kor:AWR26_15100, obj:EIO64_05460, obj:EIO64_01575, ols:Olsu_1422, acel:acsn021_04910, fpla:A4U99_16730, fpla:A4U99_11845, bfr:BF1290, tsh:Tsac_1655, hni:W911_04430, fes:HER31_17020